Reactions with no subsystem in Corynebacterium sp. KPL1859 (part 1 of 2)
Subsystem of 1203566.0 (lanl/friendlyNets), a genome-scale metabolic model of Corynebacterium sp. KPL1859. It holds 229 reactions and 187 genes.

reaction | equation | compartment | EC | gene rule | PMID
FACOAL160(ISO) | fa6 + ATP + CoA → AMP + fa6coa + PPi | cytosol | 6.2.1.3 | ERS78962.1 or ERS78999.1 or ERS80280.1 or ERS78997.1 or ERS78996.1 | -
isohexadecanoyl-1-acylglycerol-3-phosphate O-acyltransferase | 1-isohexadecanoyl-sn-glycerol 3-phosphate + fa6coa → CoA + H+ + 1,2-diisohexadecanoyl-sn-glycerol 3-phosphate | cytosol | 2.3.1.51 | ERS79866.1 | -
isohexadecanoyl-phosphatidate cytidylyltransferase | 1,2-diisohexadecanoyl-sn-glycerol 3-phosphate + CTP → CDP-1,2-diisohexadecanoylglycerol + PPi + H+ | cytosol | 2.7.7.41 | ERS80463.1 | -
isohexadecanoyl-CDPdiacylglycerol:sn-glycerol-3-phosphate 3-phosphatidyltransferase | Glycerol-3-phosphate + CDP-1,2-diisohexadecanoylglycerol ⇌ Diisohexadecanoylphosphatidylglycerophosphate + CMP | cytosol | 2.7.8.5 | ERS80415.1 | -
DNA replication | → DNA replication | cytosol | - | ERS80247.1 or ERS78916.1 or ERS80528.1 or ((ERS80064.1 or ERS78956.1) and ERS79809.1 and ERS79744.1 and ERS80536.1 and ERS80667.1 and ERS79813.1 and ERS80794.1 and ERS80310.1 and ERS79818.1 and ERS80666.1 and ERS79810.1 and ERS80498.1 and ERS78960.1 and ERS78910.1) | -
biomass | 0.00719528 Siroheme + 0.00719528 Calomide + 0.00309563 glycerol teichoic acid (n=45), linked, unsubstituted + 0.0251172 Phosphatidylglycerol dioctadecanoyl + 0.00309563 Stearoyllipoteichoic acid (n=24), linked, unsubstituted + 0.00309563 Stearoyllipoteichoic acid (n=24), linked, glucose substituted + 0.0251172 phosphatidylethanolamine dioctadecanoyl + 0.0251172 Stearoylcardiolipin (B. subtilis) + 0.00309563 Stearoyllipoteichoic acid (n=24), linked, N-acetyl-D-glucosamine + 0.00309563 glycerol teichoic acid (n=45), linked, D-ala substituted + 0.00309563 tcam + 0.00719528 Ca2+ + 0.00309563 Stearoyllipoteichoic acid (n=24), linked, D-alanine substituted + 0.00719528 Cl- + 0.00309563 glycerol teichoic acid (n=45), linked, glucose substituted + 0.0116907 dGTP + 0.00719528 S-Adenosyl-L-methionine + 0.409331 Glycine + 0.176189 L-Phenylalanine + RNA transcription + Protein biosynthesis + 0.161028 L-Proline + 0.00719528 Mn2+ + 0.00719528 Tetrahydrofolate + 0.00719528 FAD + 0.0544956 L-Tryptophan + 0.0151845 TTP + 0.0424026 GTP + 0.11104 L-Tyrosine + 0.186842 L-Threonine + 0.267561 L-Alanine + 0.00719528 Sulfate + 0.0261242 CTP + 0.261005 L-Glutamine + 41.2914 ATP + 0.00719528 NADP + 0.056954 L-Cysteine + 0.00719528 Fe2+ + 0.00719528 BIOT + 0.193398 L-Arginine + 0.00719528 Heme + 0.00719528 Putrescine + 0.34746 L-Leucine + 0.00719528 UDP-N-acetylglucosamine + 0.00719528 CoA + 0.00719528 ACP + 0.00719528 Spermidine + 0.148326 L-Aspartate + 0.00719528 TPP + 0.00719528 Mg + 0.00309563 Bactoprenyl diphosphate + 0.00719528 NAD + DNA replication + 0.261005 L-Glutamate + 0.00309563 Peptidoglycan polymer (n subunits) + 0.0151845 dATP + 0.00719528 FMN + 0.00719528 K+ + 0.216753 L-Serine + 0.00719528 GSH + 0.00719528 Zn2+ + 0.00719528 Menaquinone 8 + 0.307716 L-Valine + 0.148326 L-Asparagine + 41.257 H+ + 0.0819482 L-Histidine + 0.113498 L-Methionine + 0.0116907 dCTP + 0.00719528 Riboflavin + 0.270429 L-Isoleucine + 0.0282247 UTP + 0.00719528 5-Methyltetrahydrofolate + 0.00719528 fe3 + 0.323695 L-Lysine + 0.00719528 10-Formyltetrahydrofolate + 0.00719528 Ubiquinone-8 + 0.00719528 Co2+ + 0.00719528 Cu2+ + 0.00719528 Pyridoxal phosphate + 0.00719528 2-Demethylmenaquinone 8 → 0.00719528 Cobinamide + 0.00719528 apo-ACP + Biomass + 41.2498 Phosphate + 0.00719528 Dimethylbenzimidazole + 41.257 ADP + 0.0123825 Peptidoglycan polymer (n-1 subunits) + 45.354 H2O + 0.184897 PPi | cytosol | - | - | -
Peptidoglycan subunit synthesis | Peptidoglycan polymer (n-1 subunits) + Undecaprenyl-diphospho-N-acetylmuramoyl--N-acetylglucosamine-L-ala-D-glu-meso-2-6-diaminopimeloyl-D-ala-D-ala ⇌ Bactoprenyl diphosphate + Peptidoglycan polymer (n subunits) | cytosol | - | ERS79748.1 or ERS78932.1 | -
Teichoic acid (glucose substituted) export | Prenol-45n teichoic acid-glucose substituted + Peptidoglycan polymer (n-1 subunits) → H+ + Undecaprenylphosphate + glycerol teichoic acid (n=45), linked, glucose substituted | cytosol | 3.6.3.40 | - | -
Teichoic acid (unsubstituted) export | Prenol-45n teichoic acid + Peptidoglycan polymer (n-1 subunits) → H+ + Undecaprenylphosphate + glycerol teichoic acid (n=45), linked, unsubstituted | cytosol | 3.6.3.40 | - | -
Teichoic acid (D-alanine substituted) export | Prenol-45n teichoic acid-alanine substituted + Peptidoglycan polymer (n-1 subunits) → H+ + Undecaprenylphosphate + glycerol teichoic acid (n=45), linked, D-ala substituted | cytosol | 3.6.3.40 | - | -
aminopeptidase | gly-asp-L + H2O ⇌ Glycine + L-Aspartate | cytosol | 3.4.13.18 | ERS80602.1 or ERS79797.1 or ERS80355.1 or ERS78408.1 or ERS80455.1 or ERS80822.1 | -
Gly-Phe aminopeptidase | Gly-Phe + H2O ⇌ L-Phenylalanine + Glycine | cytosol | 3.4.11.2 | ERS80602.1 or ERS79797.1 or ERS80355.1 or ERS78408.1 or ERS80455.1 or ERS80822.1 | -
aminopeptidase | H2O + L-alanylglycine ⇌ L-Alanine + Glycine | cytosol | 3.4.13.18 | ERS80602.1 or ERS79797.1 or ERS80355.1 or ERS78408.1 or ERS80455.1 or ERS80822.1 | -
Gly-Try aminopeptidase | Gly-Tyr + H2O ⇌ Glycine + L-Tyrosine | cytosol | 3.4.11.2 | ERS80602.1 or ERS79797.1 or ERS80355.1 or ERS78408.1 or ERS80455.1 or ERS80822.1 | -
aminopeptidase | Gly-Gln + H2O ⇌ Glycine + L-Glutamine | cytosol | 3.4.13.18 | ERS80602.1 or ERS79797.1 or ERS80355.1 or ERS78408.1 or ERS80455.1 or ERS80822.1 | -
Gly-Cys aminopeptidase | Gly-Cys + H2O ⇌ Glycine + L-Cysteine | cytosol | 3.4.11.2 | ERS80602.1 or ERS79797.1 or ERS80355.1 or ERS78408.1 or ERS80455.1 or ERS80822.1 | -
methionyl aminopeptidase | gly-glu-L + H2O ⇌ L-Glutamate + Glycine | cytosol | - | ERS80602.1 or ERS79797.1 or ERS80355.1 or ERS78408.1 or ERS80455.1 or ERS80822.1 | -
10-Formyltetrahydrofolate:L-glutamate ligase (ADP-forming) | 10-Formyltetrahydrofolate + ATP + L-Glutamate → 10-Formyl-THF-L-glutamate + ADP + Phosphate + H+ | cytosol | 6.3.2.12, 6.3.2.17 | ERS80336.1 and ERS80336.1 | -
methionyl aminopeptidase | H2O + ala-L-glu-L ⇌ L-Glutamate + L-Alanine | cytosol | - | ERS80602.1 or ERS79797.1 or ERS80355.1 or ERS78408.1 or ERS80455.1 or ERS80822.1 | -
methionyl aminopeptidase | H2O + ala-L-Thr-L ⇌ L-Threonine + L-Alanine | cytosol | - | ERS80602.1 or ERS79797.1 or ERS80355.1 or ERS78408.1 or ERS80455.1 or ERS80822.1 | -
aminopeptidase | Ala-Gln + H2O ⇌ L-Alanine + L-Glutamine | cytosol | 3.4.13.18 | ERS80602.1 or ERS79797.1 or ERS80355.1 or ERS78408.1 or ERS80455.1 or ERS80822.1 | -
aminopeptidase | H2O + ala-L-asp-L ⇌ L-Alanine + L-Aspartate | cytosol | 3.4.13.18 | ERS80602.1 or ERS79797.1 or ERS80355.1 or ERS78408.1 or ERS80455.1 or ERS80822.1 | -
aminopeptidase | Ala-His + H2O ⇌ L-Alanine + L-Histidine | cytosol | 3.4.13.18 | ERS80602.1 or ERS79797.1 or ERS80355.1 or ERS78408.1 or ERS80455.1 or ERS80822.1 | -
methionyl aminopeptidase | met-L-ala-L + H2O + H+ ⇌ L-Alanine + L-Methionine | cytosol | - | ERS80602.1 or ERS79797.1 or ERS80355.1 or ERS78408.1 or ERS80455.1 or ERS80822.1 | -
aminopeptidase | H2O + Gly-Met ⇌ Glycine + L-Methionine | cytosol | 3.4.13.18 | ERS80602.1 or ERS79797.1 or ERS80355.1 or ERS78408.1 or ERS80455.1 or ERS80822.1 | -
Gly-Leu aminopeptidase | Gly-Leu + H2O ⇌ Glycine + L-Leucine | cytosol | 3.4.11.2 | ERS80602.1 or ERS79797.1 or ERS80355.1 or ERS78408.1 or ERS80455.1 or ERS80822.1 | -
methionyl aminopeptidase | H2O + gly-asn-L ⇌ Glycine + L-Asparagine | cytosol | - | ERS80602.1 or ERS79797.1 or ERS80355.1 or ERS78408.1 or ERS80455.1 or ERS80822.1 | -
Sulfate adenyltransferase | GTP + Sulfate + H2O + ATP → GDP + APS + Phosphate + PPi + H+ | cytosol | - | ERS79951.1 and ERS79952.1 | -
AMP,sulfite:thioredoxin-disulfide oxidoreductase(adenosine-5'-phosphosulfate-forming) | APS + trdrd → AMP + H+ + Sulfite + trdox | cytosol | 1.8.4.10 | ERS79953.1 | -
sulphite reductase | 3 Oxidizedferredoxin + 3 H2O + H2S ⇌ 3 Reducedferredoxin + 6 H+ + Sulfite | cytosol | 1.8.7.1 | ERS77773.1 | -
Ferredoxin:NADP+ oxidoreductase | NADP + H+ + Reducedferredoxin ⇌ NADPH + Oxidizedferredoxin | cytosol | 1.18.1.2 | ERS80150.1 or ERS77772.1 or ERS77771.1 | -
peptide-methionine:thioredoxin-disulfide S-oxidoreductase | Peptide-L-methionine + H2O + trdox ⇌ Peptide-L-methionine (R)-S-oxide + trdrd | cytosol | 1.8.4.12 | ERS80873.1 | -
O3-acetyl-L-serine:thiosulfate 2-amino-2-carboxyethyltransferase (reducing, L-cysteine-forming) | H2S2O3 + trdrd + O-Acetyl-L-serine → Acetate + Sulfite + trdox + H+ + L-Cysteine | cytosol | 2.5.1.47, 2.5.1.49 | ERS80009.1 | -
hydrogen peroxide reductase (thioredoxin) | H2O2 + trdrd → 2 H2O + trdox | cytosol | 1.11.1.- | ERS80162.1 | -
O-Succinylbenzoyl-CoA 1,4-dihydroxy-2-naphthoate-lyase | Succinylbenzoyl-CoA → CoA + 1-4-Dihydroxy-2-naphthoate | cytosol | 4.1.3.36 | ERS79034.1 | -
Lysophospholipase L1 (2-acylglycerophosphoethanolamine, n-C16:1) (periplasm) | 1-Acyl-sn-glycero-3-phosphoethanolamine hexadec-9-enoyl + H2O ⇌ Glycerophosphoethanolamine + hexadecenoate + H+ | cytosol | 3.1.1.5 | ERS80453.1 | -
Lysophospholipase L2 (2-acylglycerophosphoethanolamine, n-C12:0) | 2-Acyl-sn-glycero-3-phosphoethanolamine dodecanoyl + H2O ⇌ H+ + Glycerophosphoethanolamine + ddca | cytosol | 3.1.1.5 | ERS80453.1 | -
Lysophospholipase L1 (2-acylglycerophosphoethanolamine, n-C18:1) (periplasm) | L-2-Lysophosphatidylethanolamine + H2O ⇌ H+ + Glycerophosphoethanolamine + octadecenoate | cytosol | 3.1.1.5 | ERS80453.1 | -
Lysophospholipase L2 (2-acylglycerophosphoethanolamine, n-C16:0) | 2-Acyl-sn-glycero-3-phosphoethanolamine (n-C16:0) + H2O ⇌ Palmitate + H+ + Glycerophosphoethanolamine | cytosol | 3.1.1.5 | ERS80453.1 | -
Lysophospholipase L1 (2-acylglycerophosphotidate, n-C16:0) (periplasm) | 1-hexadecanoyl-sn-glycerol 3-phosphate + H2O ⇌ 2 H+ + Glycerol-3-phosphate + Palmitate | cytosol | 3.1.1.5 | ERS80453.1 | -
isopentadecanoyl-CDPdiacylglycerol:sn-glycerol-3-phosphate 3-phosphatidyltransferase | Glycerol-3-phosphate + CDP-1,2-diisopentadecanoylglycerol ⇌ Diisopentadecanoylphosphatidylglycerophosphate + CMP | cytosol | 2.7.8.5 | ERS80415.1 | -
Lysophospholipase L2 (2-acylglycerophosphotidate, n-C12:0) | 2-dodecanoyl-sn-glycerol 3-phosphate + H2O ⇌ ddca + 2 H+ + Glycerol-3-phosphate | cytosol | 3.1.1.5 | ERS80453.1 | -
Lysophospholipase L1 (2-acylglycerophosphotidate, n-C12:0) (periplasm) | 1-dodecanoyl-sn-glycerol 3-phosphate + H2O ⇌ H+ + Glycerol-3-phosphate + ddca | cytosol | 3.1.1.5 | ERS80453.1 | -
Lysophospholipase L2 (2-acylglycerophosphotidate, n-C18:1) | 2-octadec-11-enoyl-sn-glycerol 3-phosphate + H2O ⇌ octadecenoate + 2 H+ + Glycerol-3-phosphate | cytosol | 3.1.1.5 | ERS80453.1 | -
Lysophospholipase L1 (2-acylglycerophosphotidate, n-C18:1) (periplasm) | 1-octadec-11-enoyl-sn-glycerol 3-phosphate + H2O ⇌ 2 H+ + Glycerol-3-phosphate + octadecenoate | cytosol | 3.1.1.5 | ERS80453.1 | -
anteisopentadecanoyl-CDPdiacylglycerol:sn-glycerol-3-phosphate 3-phosphatidyltransferase | CDP-1,2-dianteisopentadecanoylglycerol + Glycerol-3-phosphate ⇌ Dianteisopentadecanoylphosphatidylglycerophosphate + CMP | cytosol | 2.7.8.5 | ERS80415.1 | -
Phosphatidylglycerol synthase (n-C16:0) | CDP-1,2-dihexadecanoylglycerol + Glycerol-3-phosphate ⇌ Phosphatidylglycerophosphate dihexadecanoyl + CMP | cytosol | 2.7.8.5 | ERS80415.1 | -
Phosphatidylglycerol synthase (n-C18:1) | CDP-1,2-dioctadec-11-enoylglycerol + Glycerol-3-phosphate ⇌ Phosphatidylglycerophosphate dioctadec-11-enoyl + CMP | cytosol | 2.7.8.5 | ERS80415.1 | -
Lysophospholipase L2 (2-acylglycerophosphotidate, n-C18:0) | 2-octadecanoyl-sn-glycerol 3-phosphate + H2O ⇌ ocdca + 2 H+ + Glycerol-3-phosphate | cytosol | 3.1.1.5 | ERS80453.1 | -
Lysophospholipase L1 (2-acylglycerophosphotidate, n-C18:0) (periplasm) | H2O + 1-octadecanoyl-sn-glycerol 3-phosphate ⇌ H+ + Glycerol-3-phosphate + ocdca | cytosol | 3.1.1.5 | ERS80453.1 | -
Lysophospholipase L2 (2-acylglycerophosphotidate, n-C16:1) | 2-hexadec-9-enoyl-sn-glycerol 3-phosphate + H2O ⇌ 2 H+ + Glycerol-3-phosphate + hexadecenoate | cytosol | 3.1.1.5 | ERS80453.1 | -
Phosphatidylglycerol synthase (n-C18:0) | Glycerol-3-phosphate + CDP-1,2-dioctadecanoylglycerol ⇌ Phosphatidylglycerophosphate dioctadecanoyl + CMP | cytosol | 2.7.8.5 | ERS80415.1 | -
phosphatidylglycerol phosphate phosphatase (n-C18:0) | H2O + Phosphatidylglycerophosphate dioctadecanoyl → Phosphate + H+ + Phosphatidylglycerol dioctadecanoyl | cytosol | 3.1.3.27 | - | -
stearoyl-cardiolipin synthase | 2 Phosphatidylglycerol dioctadecanoyl → Glycerol + Stearoylcardiolipin (B. subtilis) | cytosol | - | - | -
Lysophospholipase L2 (2-acylglycerophosphotidate, n-C16:0) | 2-hexadecanoyl-sn-glycerol 3-phosphate + H2O ⇌ 2 H+ + Glycerol-3-phosphate + Palmitate | cytosol | 3.1.1.5 | ERS80453.1 | -
Phosphatidylglycerol synthase (n-C14:1) | Glycerol-3-phosphate + CDP-1,2-ditetradec-7-enoylglycerol ⇌ Phosphatidylglycerophosphate ditetradec-7-enoyl + CMP | cytosol | 2.7.8.5 | ERS80415.1 | -
Lysophospholipase L2 (2-acylglycerophosphotidate, n-C14:0) | 2-tetradecanoyl-sn-glycerol 3-phosphate + H2O ⇌ 2 H+ + Glycerol-3-phosphate + Myristic acid | cytosol | 3.1.1.5 | ERS80453.1 | -
Glycerophosphodiester phosphodiesterase (Glycerophosphoserine) | Glycerophosphoserine + H2O ⇌ L-Serine + H+ + Glycerol-3-phosphate | cytosol | 3.1.4.46 | ERS79878.1 | -
Phosphatidylserine syntase (n-C18:0) | L-Serine + CDP-1,2-dioctadecanoylglycerol → CMP + 2 H+ + phosphatidylserine dioctadecanoyl | cytosol | 2.7.8.8 | - | -
Phosphatidylserine decarboxylase (n-C18:0) | phosphatidylserine dioctadecanoyl + 2 H+ → CO2 + phosphatidylethanolamine dioctadecanoyl | cytosol | 4.1.1.65 | - | -
anteisoheptadecanoyl-CDPdiacylglycerol:sn-glycerol-3-phosphate 3-phosphatidyltransferase | Glycerol-3-phosphate + CDP-1,2-dianteisoheptadecanoylglycerol ⇌ Dianteisoheptadecanoylphosphatidylglycerophosphate + CMP | cytosol | 2.7.8.5 | ERS80415.1 | -
Phosphatidylglycerol synthase (n-C14:0) | CDP-1,2-ditetradecanoylglycerol + Glycerol-3-phosphate ⇌ Phosphatidylglycerophosphate ditetradecanoyl + CMP | cytosol | 2.7.8.5 | ERS80415.1 | -
isoheptadecanoyl-CDPdiacylglycerol:sn-glycerol-3-phosphate 3-phosphatidyltransferase | CDP-1,2-diisoheptadecanoylglycerol + Glycerol-3-phosphate ⇌ Diisoheptadecanoylphosphatidylglycerophosphate + CMP | cytosol | 2.7.8.5 | ERS80415.1 | -
Lysophospholipase L1 (2-acylglycerophosphotidate, n-C16:1) (periplasm) | H2O + 1-hexadec-9-enoyl-sn-glycerol 3-phosphate ⇌ 2 H+ + Glycerol-3-phosphate + hexadecenoate | cytosol | 3.1.1.5 | ERS80453.1 | -
isotetradecanoyl-CDPdiacylglycerol:sn-glycerol-3-phosphate 3-phosphatidyltransferase | Glycerol-3-phosphate + CDP-1,2-diisotetradecanoylglycerol ⇌ Diisotetradecanoylphosphatidylglycerophosphate + CMP | cytosol | 2.7.8.5 | ERS80415.1 | -
Lysophospholipase L1 (2-acylglycerophosphotidate, n-C14:0) (periplasm) | H2O + 1-tetradecanoyl-sn-glycerol 3-phosphate ⇌ H+ + Glycerol-3-phosphate + Myristic acid | cytosol | 3.1.1.5 | ERS80453.1 | -
Phosphatidylglycerol synthase (n-C12:0) | Glycerol-3-phosphate + CDP-1,2-didodecanoylglycerol ⇌ Phosphatidylglycerophosphate didodecanoyl + CMP | cytosol | 2.7.8.5 | ERS80415.1 | -
Phosphatidylglycerol synthase (n-C16:1) | Glycerol-3-phosphate + CDP-1,2-dihexadec-9-enoylglycerol ⇌ Phosphatidylglycerophosphate dihexadec-9-enoyl + CMP | cytosol | 2.7.8.5 | ERS80415.1 | -
Lysophospholipase L2 (2-acylglycerophosphoethanolamine, n-C14:0) | 2-Acyl-sn-glycero-3-phosphoethanolamine tetradecanoyl + H2O ⇌ Myristic acid + H+ + Glycerophosphoethanolamine | cytosol | 3.1.1.5 | ERS80453.1 | -
Lysophospholipase L2 (2-acylglycerophosphoethanolamine, n-C18:1) | 2-Acyl-sn-glycero-3-phosphoethanolamine octadec-11-enoyl + H2O ⇌ H+ + Glycerophosphoethanolamine + octadecenoate | cytosol | 3.1.1.5 | ERS80453.1 | -
Lysophospholipase L2 (2-acylglycerophosphoethanolamine, n-C18:0) | 2-Acyl-sn-glycero-3-phosphoethanolamine (n-C18:0) + H2O ⇌ H+ + Glycerophosphoethanolamine + ocdca | cytosol | 3.1.1.5 | ERS80453.1 | -
Lysophospholipase L1 (2-acylglycerophosphoethanolamine, n-C14:0) (periplasm) | 1-Acyl-sn-glycero-3-phosphoethanolamine tetradecanoyl + H2O ⇌ H+ + Glycerophosphoethanolamine + Myristic acid | cytosol | 3.1.1.5 | ERS80453.1 | -
Lysophospholipase L1 (2-acylglycerophosphoethanolamine, n-C12:0) (periplasm) | 1-Acyl-sn-glycero-3-phosphoethanolamine dodecanoyl + H2O ⇌ H+ + Glycerophosphoethanolamine + ddca | cytosol | 3.1.1.5 | ERS80453.1 | -
Lysophospholipase L1 (2-acylglycerophosphoethanolamine, n-C16:0) (periplasm) | 1-Acyl-sn-glycero-3-phosphoethanolamine hexadecanoyl + H2O ⇌ H+ + Palmitate + Glycerophosphoethanolamine | cytosol | 3.1.1.5 | ERS80453.1 | -
Lysophospholipase L1 (2-acylglycerophosphoglycerol, n-C16:0) (periplasm) | 1-Acyl-sn-glycero-3-phosphoglycerol hexadecanoyl + H2O ⇌ H+ + Palmitate + Glycerophosphoglycerol | cytosol | 3.1.1.5 | ERS80453.1 | -
Lysophospholipase L2 (2-acylglycerophosphoglycerol, n-C16:0) | 2-Acyl-sn-glycero-3-phosphoglycerol hexadecanoyl + H2O ⇌ H+ + Palmitate + Glycerophosphoglycerol | cytosol | 3.1.1.5 | ERS80453.1 | -
Glycerophosphodiester phosphodiesterase (Glycerophosphoglycerol) | Glycerophosphoglycerol + H2O → Glycerol + H+ + Glycerol-3-phosphate | cytosol | 3.1.4.46 | ERS79878.1 | -
Lysophospholipase L1 (2-acylglycerophosphoglycerol, n-C16:1) (periplasm) | 1-Acyl-sn-glycero-3-phosphoglycerol hexadec-9-enoyl + H2O ⇌ H+ + Glycerophosphoglycerol + hexadecenoate | cytosol | 3.1.1.5 | ERS80453.1 | -
Lysophospholipase L2 (2-acylglycerophosphoglycerol, n-C12:0) | 2-Acyl-sn-glycero-3-phosphoglycerol dodecanoyl + H2O ⇌ H+ + ddca + Glycerophosphoglycerol | cytosol | 3.1.1.5 | ERS80453.1 | -
Lysophospholipase L1 (2-acylglycerophosphoglycerol, n-C12:0) (periplasm) | 1-Acyl-sn-glycero-3-phosphoglycerol dodecanoyl + H2O ⇌ H+ + ddca + Glycerophosphoglycerol | cytosol | 3.1.1.5 | ERS80453.1 | -
Lysophospholipase L1 (2-acylglycerophosphoglycerol, n-C18:0) (periplasm) | 1-Acyl-sn-glycero-3-phosphoglycerol octadecanoyl + H2O ⇌ H+ + ocdca + Glycerophosphoglycerol | cytosol | 3.1.1.5 | ERS80453.1 | -
Lysophospholipase L2 (2-acylglycerophosphoglycerol, n-C18:0) | 2-Acyl-sn-glycero-3-phosphoglycerol octadecanoyl + H2O ⇌ H+ + ocdca + Glycerophosphoglycerol | cytosol | 3.1.1.5 | ERS80453.1 | -
Lysophospholipase L1 (2-acylglycerophosphoglycerol, n-C14:1) (periplasm) | 1-Acyl-sn-glycero-3-phosphoglycerol tetradec-7-enoyl + H2O ⇌ H+ + Glycerophosphoglycerol + tetradecenoate | cytosol | 3.1.1.5 | ERS80453.1 | -
Lysophospholipase L2 (2-acylglycerophosphoglycerol, n-C14:0) | 2-Acyl-sn-glycero-3-phosphoglycerol tetradecanoyl + H2O ⇌ H+ + Glycerophosphoglycerol + Myristic acid | cytosol | 3.1.1.5 | ERS80453.1 | -
Lysophospholipase L2 (2-acylglycerophosphoglycerol, n-C18:1) | 2-Acyl-sn-glycero-3-phosphoglycerol octadec-11-enoyl + H2O ⇌ H+ + Glycerophosphoglycerol + octadecenoate | cytosol | 3.1.1.5 | ERS80453.1 | -
Lysophospholipase L1 (2-acylglycerophosphoglycerol, n-C14:0) (periplasm) | 1-Acyl-sn-glycero-3-phosphoglycerol tetradecanoyl + H2O ⇌ H+ + Glycerophosphoglycerol + Myristic acid | cytosol | 3.1.1.5 | ERS80453.1 | -
Lysophospholipase L1 (2-acylglycerophosphoglycerol, n-C18:1) (periplasm) | 1-Acyl-sn-glycero-3-phosphoglycerol octadec-11-enoyl + H2O ⇌ H+ + Glycerophosphoglycerol + octadecenoate | cytosol | 3.1.1.5 | ERS80453.1 | -
Lysophospholipase L2 (2-acylglycerophosphoglycerol, n-C16:1) | 2-Acyl-sn-glycero-3-phosphoglycerol hexadec-9-enoyl + H2O ⇌ H+ + Glycerophosphoglycerol + hexadecenoate | cytosol | 3.1.1.5 | ERS80453.1 | -
fatty-acid--CoA ligase (hexadecenoate), peroxisomal | ATP + CoA + hexadecenoate → Hexadecenoyl-CoA + PPi + AMP | cytosol | - | ERS78962.1 or ERS78999.1 or ERS80280.1 or ERS78997.1 or ERS78996.1 | -
Lysophospholipase L2 (2-acylglycerophosphoethanolamine, n-C16:1) | 2-Acyl-sn-glycero-3-phosphoethanolamine hexadec-9-enoyl + H2O ⇌ H+ + Glycerophosphoethanolamine + hexadecenoate | cytosol | 3.1.1.5 | ERS80453.1 | -
Lysophospholipase L1 (2-acylglycerophosphoethanolamine, n-C14:1) (periplasm) | 1-Acyl-sn-glycero-3-phosphoethanolamine tetradec-7-enoyl + H2O ⇌ H+ + Glycerophosphoethanolamine + tetradecenoate | cytosol | 3.1.1.5 | ERS80453.1 | -
fatty-acid--CoA ligase (octadecenoate) | ATP + CoA + octadecenoate → Octadecenoyl-CoA + PPi + AMP | cytosol | - | ERS78962.1 or ERS78999.1 or ERS80280.1 or ERS78997.1 or ERS78996.1 | -
1-tetradecanoyl-sn-glycerol 3-phosphate O-acyltransferase (n-C14:0) | Myristoyl-ACP + 1-tetradecanoyl-sn-glycerol 3-phosphate + H+ → ACP + 1,2-ditetradecanoyl-sn-glycerol 3-phosphate | cytosol | 2.3.1.51 | ERS79866.1 or ERS80585.1 | -
CDP-diacylglycerol synthetase (n-C14:0) | CTP + 1,2-ditetradecanoyl-sn-glycerol 3-phosphate → PPi + H+ + CDP-1,2-ditetradecanoylglycerol | cytosol | 2.7.7.41 | ERS80463.1 | -
Methyltransferase | S-Adenosyl-L-methionine + Tetrahydropteroyltri-L-glutamate → S-Adenosyl-homocysteine + 5-Methyltetrahydropteroyltri-L-glutamate + H+ | cytosol | 2.1.1.- | ERS79718.1 | -
NADH dehydrogenase (menaquinone-8 & 0 protons) | Menaquinone 8 + NADH + H+ → Menaquinol 8 + NAD | cytosol | 1.6.5.3 | ERS80702.1 | -
dihydroorotic acid (menaquinone-8) | S-Dihydroorotate + Menaquinone 8 → Orotate + Menaquinol 8 | cytosol | 1.3.3.1 | ERS80736.1 | -
13-methyl-3-oxo-tetra-decanoyl-ACP:NADP+ oxidoreductase | 13-methyl-3-oxo-tetra-decanoyl-ACP + NADPH + H+ ⇌ 13-methyl-3-hydroxy-tetra-decanoyl-ACP + NADP | cytosol | 1.1.1.0 | ERS80356.1 | -
(S)-Malate:oxygen oxidoreductase | O2 + L-Malate → H2O2 + Oxaloacetate | cytosol | 1.1.3.3 | ERS80452.1 | -
8-methyl-3-oxo-nonanoyl-ACP:NADP+ oxidoreductase | 8-methyl-3-oxo-nonanoyl-ACP + NADPH + H+ ⇌ 8-methyl-3-hydroxy-nonanoyl-ACP + NADP | cytosol | 1.1.1.0 | ERS80356.1 | -
NAD kinase (dTTP) | TTP + NAD → dTDP + NADP + H+ | cytosol | 2.7.1.23 | ERS80659.1 | -
methionyl aminopeptidase | gly-pro-L + H2O → Glycine + L-Proline | cytosol | - | ERS80602.1 or ERS79797.1 or ERS80355.1 or ERS78408.1 or ERS80455.1 or ERS80822.1 | -
proline oxidase | L-Proline + Ubiquinone-8 → H+ + 1-Pyrroline-5-carboxylate + Ubiquinol-8 | cytosol | 1.5.1.2 | ERS79946.1 | -
FACOAL150(anteiso) | fa4 + ATP + CoA → fa4coa + PPi + AMP | cytosol | 6.2.1.3 | ERS78962.1 or ERS78999.1 or ERS80280.1 or ERS78997.1 or ERS78996.1 | -
anteisopentadecanoyl-1-acylglycerol-3-phosphate O-acyltransferase | 1-anteisopentadecanoyl-sn-glycerol 3-phosphate + fa4coa → CoA + H+ + 1,2-dianteisopentadecanoyl-sn-glycerol 3-phosphate | cytosol | 2.3.1.51 | ERS79866.1 | -
anteisopentadecanoyl-phosphatidate cytidylyltransferase | 1,2-dianteisopentadecanoyl-sn-glycerol 3-phosphate + CTP → PPi + H+ + CDP-1,2-dianteisopentadecanoylglycerol | cytosol | 2.7.7.41 | ERS80463.1 | -
3-Hydroxyoctodecanoyl-ACP:NADP+ oxidoreductase | 3-Oxooctodecanoyl-ACP + NADPH + H+ ⇌ 3-Hydroxyoctodecanoyl-ACP + NADP | cytosol | 1.1.1.0 | ERS80356.1 | -
1-tetradecanoyl-sn-glycerol 3-phosphate O-acyltransferase (n-C12:0) | Dodecanoyl-ACP + H+ + 1-dodecanoyl-sn-glycerol 3-phosphate → 1,2-didodecanoyl-sn-glycerol 3-phosphate + ACP | cytosol | 2.3.1.51 | ERS79866.1 | -